Path2Models BMID000000141640: Selenocompound metabolism
Organism: Serratia symbiotica str. 'Cinara cedri'
6 reactions and 5 genes.
The model assigns no subsystems; reactions are grouped by the KEGG pathway of their KEGG reaction, so a group may be only a fragment of its pathway. Arrows are two-way because the pipeline did not curate directions.

- 2 H(+) + 3 H2O + 3 NADP(+) + hydrogen selenide <-> 5 H(+) + selenous acid + 3 NADPH in the intracellular. Hydrogen selenide:NADP+ oxidoreductase (EC 1.8.1.2, 1.8.1.9), encoded by SCc_520.
- H(+) + L-alanine zwitterion + an oxidized electron acceptor + hydrogen selenide <-> AH2 + L-selenocysteine zwitterion in the intracellular. L-selenocysteine selenide-lyase (L-alanine-forming) (EC 4.4.1.16), encoded by SCc_391.
- 2 H(+) + selenic acid + ATP <-> 2 H(+) + diphosphate(3-) + adenosine 5'-phosphoselenate in the intracellular. ATP:selenate adenylyltransferase (EC 2.7.7.4), encoded by SCc_158 or SCc_159.
- diphosphate(3-) + AMP + Sem-tRNA(Met) <-> L-selenomethionine + ATP + tRNA(Met) in the intracellular. Selenomethionine:tRNAMet ligase (AMP-forming) (EC 6.1.1.10), encoded by SCc_537.
- H2O + Se-methyl-L-selenocysteine zwitterion <-> NH4(+) + pyruvate + methylselenol in the intracellular. Se-methyl-L-selenocysteine methaneselenol-lyase (deaminating; pyruvate-forming) (EC 4.4.1.16), encoded by SCc_391.
- 2 H2O + 2 NADP(+) + methylselenol <-> 2 H(+) + Methylselenic acid + 2 NADPH in the intracellular. methaneselenol:NADP+ oxidoreductase (EC 1.8.1.9), encoded by SCc_520.